Ascorbate and aldarate metabolism in Pseudomonas fluorescens F113
Subsystem of Path2Models BMID000000141042, a genome-scale metabolic model of Pseudomonas fluorescens F113. It holds 12 reactions and 22 genes.
The model assigns no subsystems; reactions are grouped by the KEGG pathway of their KEGG reaction, so a group may be only a fragment of its pathway. Arrows are two-way because the pipeline did not curate directions.

- H2O + L-gulono-1,4-lactone <-> H(+) + L-gulonate in the intracellular. L-Gulono-1,4-lactone lactonohydrolase (EC 3.1.1.17, 3.1.1.25), encoded by PSF113_2201 or MetaCyc_GJXA_838_MONOMER or MetaCyc_GJXA_2221_MONOMER or MetaCyc_GJXA_2373_MONOMER. KEGG R02933.
- H2O + 2-dehydro-3-deoxy-D-glucarate(2-) <-> D-glucarate in the intracellular. D-glucarate hydro-lyase (EC 4.2.1.40), encoded by PSF113_3204 or PSF113_3742. KEGG R08056.
- H2O + 5-dehydro-4-deoxy-D-glucarate(2-) <-> D-glucarate in the intracellular. D-Glucarate hydro-lyase (EC 4.2.1.40), encoded by PSF113_3204 or PSF113_3742 or MetaCyc_GJXA_3223_MONOMER. KEGG R02752.
- 3 H(+) + NADH(2-) + D-glucarate <-> D-glucurono-6,3-lactone + 2 H2O + NAD(+) in the intracellular. D-Glucuronolactone:NAD+ oxidoreductase (EC 1.2.1.3), encoded by PSF113_0591 or PSF113_0912. KEGG R02957.
- H2O + UDP-D-glucose(2-) + 2 NAD(+) <-> 3 H(+) + 2 NADH(2-) + UDP-alpha-D-glucuronate(3-) in the intracellular. UDP-glucose:NAD+ 6-oxidoreductase (EC 1.1.1.22), encoded by PSF113_0742 or PSF113_1970 or PSF113_2857 or MetaCyc_GJXA_755_MONOMER or MetaCyc_GJXA_1989_MONOMER or MetaCyc_GJXA_2879_MONOMER. KEGG R00286.
- H(+) + L-arabinonate <-> L-arabinono-1,4-lactone + H2O in the intracellular. L-Arabinono-1,4-lactone lactonohydrolase (EC 3.1.1.15), encoded by MetaCyc_GJXA_4160_MONOMER. KEGG R02526.
- L-arabinonate <-> 2-dehydro-3-deoxy-L-arabinonate + H2O in the intracellular. L-Arabinonate hydro-lyase (EC 4.2.1.25), encoded by MetaCyc_GJXA_3667_MONOMER. KEGG R02522.
- H2O + 2,5-dioxopentanoate <-> 2-dehydro-3-deoxy-L-arabinonate in the intracellular. 2-Dehydro-3-deoxy-L-arabinonate hydro-lyase (EC 4.2.1.43), no gene assigned. KEGG R02278.
- pyruvate + 2-hydroxy-3-oxopropanoate <-> 5-dehydro-4-deoxy-D-glucarate(2-) in the intracellular. 5-Dehydro-4-deoxy-D-glucarate tartronate-semialdehyde-lyase (EC 4.1.2.20), no gene assigned. KEGG R02754.
- H2O + 5-dehydro-4-deoxy-D-glucarate(2-) <-> D-galactarate in the intracellular. galactarate hydro-lyase (5-dehydro-4-deoxy-D-glucarate-forming) (EC 4.2.1.42), encoded by PSF113_0914 or MetaCyc_GJXA_929_MONOMER. KEGG R05608.
- H(+) + 5-dehydro-4-deoxy-D-glucarate(2-) <-> CO(2) + H2O + 2,5-dioxopentanoate in the intracellular. 5-Dehydro-4-deoxy-D-glucarate hydro-lyase (decarboxylating) (EC 4.2.1.41), encoded by PSF113_0911 or MetaCyc_GJXA_926_MONOMER. KEGG R02279.
- H2O + NADP(+) + 2,5-dioxopentanoate <-> 2 H(+) + 2-oxoglutarate + NADPH in the intracellular. 2,5-dioxopentanoate:NADP+ 5-oxidoreductase (EC 1.2.1.-, 1.2.1.26, 1.2.1.3), encoded by PSF113_0591 or PSF113_0912 or MetaCyc_GJXA_180_MONOMER. KEGG R00264.